One subsystem of SRR9206302.asm1 (Gibbons-Lab/2021_microbiome_course_data), a genome-scale metabolic model of an organism or community that the file does not name: 4 reactions and 5 genes.
The model file names no subsystems; reactions are grouped by the subsystem or pathway that their identifiers have in BiGG, VMH, KEGG or MetaCyc, so a group may be only a fragment of its pathway.

- L-alanine-L-glutamate [periplasm] + ATP [cytosol] + H2O [cytosol] -> L-alanine-L-glutamate [cytosol] + ADP [cytosol] + H+ [cytosol] + Phosphate [cytosol]. L Alaninylglutamate  LalaLglu  transport via ABC system  periplasm, encoded by k141_46_29.
- ATP [cytosol] + L-Carnosine [periplasm] + H2O [cytosol] -> ADP [cytosol] + L-Carnosine [cytosol] + H+ [cytosol] + Phosphate [cytosol]. Carnosine transport via ABC system  periplasm, encoded by k141_46_29.
- ATP [cytosol] + H2O [cytosol] + Phenylacetaldehyde [periplasm] -> ADP [cytosol] + H+ [cytosol] + Phenylacetaldehyde [cytosol] + Phosphate [cytosol]. Phenylacetaldehyde transport via ABC system  periplasm, encoded by k141_61_35.
- ATP [cytosol] + H2O [cytosol] + Urea [periplasm] -> ADP [cytosol] + H+ [cytosol] + Phosphate [cytosol] + Urea [cytosol]. Urea transport via ABC system (periplasm), encoded by (k141_16_62 and k141_50_88) or (k141_16_62 and k141_61_114).

Genes: k141_46_29, k141_61_35, k141_16_62, k141_50_88, k141_61_114

Subsystem: Transport, ABC system